SRR9221915.asm1 (Gibbons-Lab/2021_microbiome_course_data): Glyoxylate Metabolism
Organism: an organism or community that the file does not name
3 reactions and 3 genes.
The model file names no subsystems; reactions are grouped by the subsystem or pathway that their identifiers have in BiGG, VMH, KEGG or MetaCyc, so a group may be only a fragment of its pathway.

reaction | equation | compartment | EC | gene rule | PMID
DHGLYH: Dehydroglycine Hydratase | Dehydroglycine + H2O + H+ -> Glyoxylate + Ammonium | cytosol | - | none (spontaneous) | -
GLYCLTDx: Glycolate dehydrogenase (NAD) | Glyoxylate + H+ + NADH -> Glycolate + NAD+ | cytosol | 1.1.1.26, 1.1.1.29, 1.1.1.79 | k141_25_83 or k141_39_165 or k141_39_313 | -
GLYCLTDy: Glycolate dehydrogenase (NADP) | Glyoxylate + H+ + NADPH -> Glycolate + NADP+ | cytosol | 1.1.1.79 | k141_25_83 or k141_39_313 | -